One subsystem of reconB (resendislab/Modeling_Heterogeneity_Cancer_Metabolism_MICOM), a genome-scale metabolic model of Homo sapiens: 13 reactions and 10 genes.

- NAD(1-) + L-arabinitol ⇌ proton + NADH(2-) + L-xylulose in the cytoplasm. L-arabinitol 4-dehydrogenase (EC 1.1.1.12), no gene assigned. PMID 12359133, 13922173, 15234337.
- NAD(1-) + L-gulonate ⇌ proton + NADH(2-) + 3-dehydro-L-gulonate in the cytoplasm. L-gulonate 3-dehydrogenase (EC 1.1.1.45), no gene assigned. PMID 6821187.
- proton + 3-dehydro-L-gulonate ⇌ carbon dioxide + L-xylulose in the cytoplasm. dehydro-L-gulonate decarboxylase (EC 4.1.1.34), no gene assigned. PMID 6821187.
- NAD(1-) + xylitol ⇌ proton + NADH(2-) + L-xylulose in the cytoplasm. xylitol:NAD oxidoreductase Pentose and glucuronate interconversions EC:1.1.1.15, no gene assigned. PMID 13373783.
- NAD(1-) + xylitol ⇌ proton + NADH(2-) + D-xylulose in the cytoplasm. xylitol dehydrogenase (D-xyulose-forming) (EC 1.1.1.9), no gene assigned. PMID 6821187.
- ATP(4-) + D-xylulose → ADP(3-) + proton + D-xylulose 5-phosphate(2-) in the cytoplasm. xylulokinase (EC 2.7.1.17), encoded by XYLB [HGNC:12839].
- D-ribulose 5-phosphate(2-) ⇌ D-xylulose 5-phosphate(2-) in the cytoplasm. ribulose 5-phosphate 3-epimerase (EC 5.1.3.1), encoded by RPE [HGNC:10293].
- alpha-D-ribofuranose 5-phosphate + D-xylulose 5-phosphate(2-) ⇌ glyceraldehyde 3-phosphate(2-) + sedoheptulose 7-phosphate(2-) in the cytoplasm. transketolase (EC 2.2.1.1), encoded by TKT [HGNC:11834] or TKTL1 [HGNC:11835] or TKTL2 [HGNC:25313]. SMP Two reactions for transketolase: TKT1 and TKT2
- D-xylulose 5-phosphate(2-) + D-erythrose 4-phosphate(2-) ⇌ glyceraldehyde 3-phosphate(2-) + D-fructose 6-phosphate(2-) in the cytoplasm. transketolase (EC 2.2.1.1), encoded by TKT [HGNC:11834] or TKTL1 [HGNC:11835] or TKTL2 [HGNC:25313]. SMP Two reactions for transketolase: TKT1 and TKT2
- proton + NADPH(4-) + D-glucuronate ⇌ NADP(3-) + L-gulonate in the endoplasmic reticulum. gulonate dehydrogenase, endoplasmic reticulum (EC 1.1.1.19), no gene assigned. PMID 9296457.
- alpha-D-ribose 1-phosphate(2-) ⇌ alpha-D-ribofuranose 5-phosphate in the cytoplasm. phosphopentomutase (EC 5.4.2.7), encoded by PGM1 [HGNC:8905] or PGM2 [HGNC:8906].
- ATP(4-) + alpha-D-ribofuranose 5-phosphate → proton + AMP(2-) + 5-O-phosphonato-alpha-D-ribofuranosyl diphosphate(5-) in the cytoplasm. phosphoribosylpyrophosphate synthetase (EC 2.7.6.1), encoded by PRPS1 [HGNC:9462] or PRPS1L1 [HGNC:9463] or PRPS2 [HGNC:9465].
- alpha-D-ribofuranose 5-phosphate ⇌ D-ribulose 5-phosphate(2-) in the endoplasmic reticulum. D-Ribose-5-phosphate ketol-isomerase Pentose phosphate pathway EC:5.3.1.6, no gene assigned. PMID 14690456, 14988808, 15234337, 2843500.

Subsystem: Pentose phosphate pathway